1121333.3 (emmamglass/ProbioticsAndWomensHealth): Butanoate metabolism
Organism: Thomasclavelia saccharogumia DSM 17460
7 reactions and 6 genes.
The model file names no subsystems; reactions are grouped by the subsystem or pathway that their identifiers have in BiGG, VMH, KEGG or MetaCyc, so a group may be only a fragment of its pathway.
The model names genes by KEGG entries, such as erm:EYR00_13315. These are probably homologs, not this organism's own genes.

- Butanal + NAD + CoA ⇌ Butyryl-CoA + NADH + H+ in the cytosol. butanal dehydrogenase (EC 1.2.1.10, 1.2.1.57, 1.2.1.87), encoded by erm:EYR00_13315.
- Phosphate + Butyryl-CoA ⇌ Butanoylphosphate + CoA in the cytosol. Butanoyl-Coa:Phosphate Butanoyltransferase (EC 2.3.1.19), encoded by cni:Calni_0776.
- NADH + H+ + Butanal ⇌ n-Butanol + NAD in the cytosol. rxn02527 (EC 1.1.1.-), encoded by ebm:SG0102_28060 or rim:ROI_31820.
- NADPH + H+ + Butanal ⇌ NADP + n-Butanol in the cytosol. ENZRXN-201-RXN (EC 1.1.1.-), encoded by ebm:SG0102_28060 or rim:ROI_31820.
- 4-Hydroxybutanoate + Acetyl-CoA ⇌ 4-Hydroxybutyryl-CoA + Acetate in the cytosol. RXN-8889 (EC 2.8.3.-), encoded by arf:AR1Y2_2846.
- BDOH + NAD ⇌ ACTN + NADH + H+ in the cytosol. (R,R)-Butane-2,3-diol:NAD+ oxidoreductase (EC 1.1.1.4), encoded by ooe:OEOE_0217.
- (-)-acetoin + NAD ⇌ DTYL + NADH + H+ in the cytosol. (R)-Acetoin:NAD+ oxidoreductase (EC 1.1.1.303), encoded by ooe:OEOE_0217.

Genes: erm:EYR00_13315, cni:Calni_0776, ebm:SG0102_28060, rim:ROI_31820, arf:AR1Y2_2846, ooe:OEOE_0217